# Terpenoid backbone biosynthesis - Chlamydia trachomatis F/SW5
KEGG pathway cfw00900
Organism: Chlamydia trachomatis F/SW5 (Prokaryotes > Bacteria > Chlamydiota > Chlamydia)
The steps and any description are KEGG's general ones. This genome's genes are matched to them by orthology.
Class: Metabolism > Metabolism of terpenoids and polyketides

C5 isoprenoid biosynthesis, non-mevalonate pathway (module M00096, partly present):
(1) D-Glyceraldehyde 3-phosphate + Pyruvate <=> 1-Deoxy-D-xylulose 5-phosphate. Pyruvate + D-Glyceraldehyde 3-phosphate <=> 1-Deoxy-D-xylulose 5-phosphate + CO2 (R05636, EC 2.2.1.7). Catalysed by 1-deoxy-D-xylulose-5-phosphate synthase: dxs (FSW5_3351).
(2) 1-Deoxy-D-xylulose 5-phosphate => 2-C-Methyl-D-erythritol 4-phosphate. 2-C-Methyl-D-erythritol 4-phosphate + NADP+ <=> 1-Deoxy-D-xylulose 5-phosphate + NADPH + H+ (R05688, EC 1.1.1.267). Catalysed by 1-deoxy-D-xylulose-5-phosphate reductoisomerase: dxr (FSW5_0721).
(3) 2-C-Methyl-D-erythritol 4-phosphate => 4-(Cytidine 5'-diphospho)-2-C-methyl-D-erythritol. 2-C-Methyl-D-erythritol 4-phosphate + CTP <=> 4-(Cytidine 5'-diphospho)-2-C-methyl-D-erythritol + Diphosphate (R05633, EC 2.7.7.60). Catalysed by 2-C-methyl-D-erythritol 4-phosphate cytidylyltransferase: ispD (FSW5_4711).
(4) 4-(Cytidine 5'-diphospho)-2-C-methyl-D-erythritol => 2-Phospho-4-(cytidine 5'-diphospho)-2-C-methyl-D-erythritol. 4-(Cytidine 5'-diphospho)-2-C-methyl-D-erythritol + ATP <=> 2-Phospho-4-(cytidine 5'-diphospho)-2-C-methyl-D-erythritol + ADP (R05634, EC 2.7.1.148). Catalysed by 4-diphosphocytidyl-2-C-methyl-D-erythritol kinase: ispE (FSW5_8171).
(5) 2-Phospho-4-(cytidine 5'-diphospho)-2-C-methyl-D-erythritol => 2-C-Methyl-D-erythritol 2,4-cyclodiphosphate. 2-Phospho-4-(cytidine 5'-diphospho)-2-C-methyl-D-erythritol <=> 2-C-Methyl-D-erythritol 2,4-cyclodiphosphate + CMP (R05637, EC 4.6.1.12). Catalysed by 2-C-methyl-D-erythritol 2,4-cyclodiphosphate synthase: ispF (FSW5_4421).
(6) 2-C-Methyl-D-erythritol 2,4-cyclodiphosphate => 1-Hydroxy-2-methyl-2-butenyl 4-diphosphate. 2-C-Methyl-D-erythritol 2,4-cyclodiphosphate + 2 Reduced ferredoxin <=> 1-Hydroxy-2-methyl-2-butenyl 4-diphosphate + H2O + 2 Oxidized ferredoxin (R08689, EC 1.17.7.1). Catalysed by (E)-4-hydroxy-3-methylbut-2-enyl-diphosphate synthase: gcpE (FSW5_0581). Alternatively: 1-Hydroxy-2-methyl-2-butenyl 4-diphosphate + H2O + Oxidized flavodoxin <=> 2-C-Methyl-D-erythritol 2,4-cyclodiphosphate + Reduced flavodoxin (R10859, EC 1.17.7.3). Catalysed by (E)-4-hydroxy-3-methylbut-2-enyl-diphosphate synthase: gcpE.
(7) 1-Hydroxy-2-methyl-2-butenyl 4-diphosphate => Isopentenyl diphosphate. 1-Hydroxy-2-methyl-2-butenyl 4-diphosphate + 2 Reduced ferredoxin + 2 H+ <=> Isopentenyl diphosphate + 2 Oxidized ferredoxin + H2O (R05884, EC 1.17.7.4). Catalysed by 4-hydroxy-3-methylbut-2-en-1-yl diphosphate reductase: ispH (FSW5_8751).
(8) Isopentenyl diphosphate <=> Dimethylallyl diphosphate. Reaction R01123. No gene is listed for this step.

C10-C20 isoprenoid biosynthesis, bacteria (module M00364, partly present):
(1) Dimethylallyl diphosphate + Isopentenyl diphosphate => Geranyl diphosphate. Dimethylallyl diphosphate + Isopentenyl diphosphate <=> Diphosphate + Geranyl diphosphate (R01658, EC 2.5.1.1). Catalysed by geranylgeranyl diphosphate synthase, type II: ispA (FSW5_6391).
(2) Geranyl diphosphate + Isopentenyl diphosphate => trans,trans-Farnesyl diphosphate. Geranyl diphosphate + Isopentenyl diphosphate <=> Diphosphate + trans,trans-Farnesyl diphosphate (R02003, EC 2.5.1.10). Catalysed by geranylgeranyl diphosphate synthase, type II: ispA.
(3) trans,trans-Farnesyl diphosphate + Isopentenyl diphosphate => Geranylgeranyl diphosphate. trans,trans-Farnesyl diphosphate + Isopentenyl diphosphate <=> Diphosphate + Geranylgeranyl diphosphate (R02061, EC 2.5.1.29). Catalysed by geranylgeranyl diphosphate synthase, type II: ispA.

Further reactions:
trans-Anhydromevalonate 5-phosphate => Isopentenyl phosphate. trans-Anhydromevalonate 5-phosphate <=> Isopentenyl phosphate + CO2 (R12895, EC 4.1.1.126). Catalysed by flavin prenyltransferase: FSW5_2211.
1-Hydroxy-2-methyl-2-butenyl 4-diphosphate => Dimethylallyl diphosphate. Dimethylallyl diphosphate + 2 Oxidized ferredoxin + H2O <=> 1-Hydroxy-2-methyl-2-butenyl 4-diphosphate + 2 Reduced ferredoxin + 2 H+ (R08210, EC 1.17.7.4). Catalysed by 4-hydroxy-3-methylbut-2-en-1-yl diphosphate reductase: ispH.
trans,trans-Farnesyl diphosphate => di-trans,poly-cis-Undecaprenyl diphosphate. trans,trans-Farnesyl diphosphate + 8 Isopentenyl diphosphate <=> di-trans,poly-cis-Undecaprenyl diphosphate + 8 Diphosphate (R06447, EC 2.5.1.31). Catalysed by undecaprenyl diphosphate synthase: uppS (FSW5_4591).
